# Metabolic pathways - Halarcobacter anaerophilus (part 6 of 6)
KEGG pathway aana01100
Organism: Halarcobacter anaerophilus (Prokaryotes > Bacteria > Campylobacterota > Halarcobacter)
Genes are placed on KEGG's reference pathway by orthology. The organism may not use every step.

## Further reactions
- NAD+ <=> Nicotinamide. NAD+ + Protein N6-acetyl-L-lysine + H2O <=> Nicotinamide + Protein lysine + O-Acetyl-ADP-ribose + H+ (R10634, EC 2.3.1.286). Catalysed by NAD-dependent protein deacetylase/lipoamidase: npdA.
- dGDP <=> dGTP. dGTP + Pyruvate <=> dGDP + Phosphoenolpyruvate (R01858, EC 2.7.1.40). Catalysed by pyruvate kinase: pykF.
- dGDP <=> dGMP. ATP + dGMP <=> ADP + dGDP (R02090, EC 2.7.4.8). Catalysed by guanylate kinase: gmk.
- 2-(alpha-D-Mannosyl)-3-phosphoglycerate <=> 2-O-(alpha-D-Mannosyl)-D-glycerate. 2-(alpha-D-Mannosyl)-3-phosphoglycerate + H2O <=> 2-O-(alpha-D-Mannosyl)-D-glycerate + Orthophosphate (R05790, EC 3.1.3.70). Catalysed by mannosyl-3-phosphoglycerate phosphatase: mngB (AANAER_2356).
- L-Alanine <=> Pyruvate. L-Alanine + NAD+ + H2O <=> Pyruvate + Ammonia + NADH + H+ (R00396, EC 1.4.1.1). Catalysed by alanine dehydrogenase: AANAER_2552.
- L-Alanine <=> D-Alanine (R00401, EC 5.1.1.1). Catalysed by alanine racemase: alr (AANAER_0959).
- 2,3-Dihydroxytoluene <=> 2-Hydroxy-6-keto-2,4-heptadienoate. 2,3-Dihydroxytoluene + Oxygen <=> 2-Hydroxy-6-keto-2,4-heptadienoate (R04089, EC 1.13.11.2). Catalysed by catechol 2,3-dioxygenase: dmpB.
- Formate <=> CO2. Formate + NAD+ <=> H+ + CO2 + NADH (R00519, EC 1.17.1.9). Catalysed by formate dehydrogenase major subunit: fdhFc (AANAER_1967), fdhPc (AANAER_2618); formate dehydrogenase iron-sulfur subunit: fdhGI (AANAER_1966); formate dehydrogenase subunit gamma: fdhC (AANAER_1965).
- Indole <=> L-Tryptophan. L-Serine + Indole <=> L-Tryptophan + H2O (R00674, EC 4.2.1.20). Catalysed by tryptophan synthase alpha chain: trpA; tryptophan synthase beta chain: trpB1; tryptophan synthase beta chain: trpB2.
- Pyridoxal phosphate <=> Pyridoxamine phosphate. Pyridoxamine phosphate + H2O + Oxygen <=> Pyridoxal phosphate + Ammonia + Hydrogen peroxide (R00277, EC 1.4.3.5). Catalysed by pyridoxamine 5'-phosphate oxidase: pdxH.
- O-Phospho-L-serine <=> L-Cysteine. O-Phospho-L-serine + Hydrogen sulfide <=> L-Cysteine + Orthophosphate (R07274, EC 2.5.1.47). Catalysed by cysteine synthase: cysK.
- Thymine <=> Thymidine. Thymidine + Orthophosphate <=> Thymine + 2-Deoxy-D-ribose 1-phosphate (R01570, EC 2.4.2.2). Catalysed by purine/pyrimidine-nucleoside phosphorylase: AANAER_0896, AANAER_1156.
- dTTP <=> dTMP. dTTP + H2O <=> dTMP + Diphosphate (R11323, EC 3.6.1.-). Catalysed by nucleoside triphosphate pyrophosphatase: maf.
- Thymidine <=> dTMP. dTMP + H2O <=> Thymidine + Orthophosphate (R01569, EC 3.1.3.5). Catalysed by 5'/3'-nucleotidase: umpG.
- Toluene <=> o-Cresol. Toluene + Oxygen + NADH + H+ <=> o-Cresol + NAD+ + H2O (R03560, EC 1.14.13.243). Catalysed by phenol/toluene 2-monooxygenase (NADH) P3/A3: dmpN; phenol/toluene 2-monooxygenase (NADH) P1/A1: dmpL; phenol/toluene 2-monooxygenase (NADH) P2/A2: dmpM; phenol/toluene 2-monooxygenase (NADH) P4/A4: dmpO; phenol/toluene 2-monooxygenase (NADH) P5/A5: dmpP; phenol/toluene 2-monooxygenase (NADH) P0/A0: dmpK.
- o-Cresol <=> 2,3-Dihydroxytoluene. o-Cresol + Oxygen + NADH + H+ <=> 2,3-Dihydroxytoluene + NAD+ + H2O (R03608, EC 1.14.13.243). Catalysed by phenol/toluene 2-monooxygenase (NADH) P3/A3: dmpN; phenol/toluene 2-monooxygenase (NADH) P1/A1: dmpL; phenol/toluene 2-monooxygenase (NADH) P2/A2: dmpM; phenol/toluene 2-monooxygenase (NADH) P4/A4: dmpO; phenol/toluene 2-monooxygenase (NADH) P5/A5: dmpP; phenol/toluene 2-monooxygenase (NADH) P0/A0: dmpK.
- 7,8-Diaminononanoate <=> 8-Amino-7-(carboxyamino)nonanoate. 7,8-Diaminononanoate + CO2 <=> 8-Amino-7-(carboxyamino)nonanoate (R12933, EC 6.3.3.3). Catalysed by dethiobiotin synthetase: bioD.
- Biotin <=> Biotinyl-5'-AMP. ATP + Biotin <=> Diphosphate + Biotinyl-5'-AMP (R01074, EC 6.3.4.15). Catalysed by BirA family transcriptional regulator, biotin operon repressor / biotin---[acetyl-CoA-carboxylase] ligase: birA (AANAER_2223).
- Biotinyl-5'-AMP <=> Holo-[carboxylase]. Biotinyl-5'-AMP + Apo-[carboxylase] <=> AMP + Holo-[carboxylase] (R05145, EC 6.3.4.15). Catalysed by BirA family transcriptional regulator, biotin operon repressor / biotin---[acetyl-CoA-carboxylase] ligase: birA.
- (S)-Allantoin <=> (R)(-)-Allantoin (R03925, EC 5.1.99.3). Catalysed by allantoin racemase: AANAER_0032.
- (S)-Ureidoglycolate <=> Urea. (S)-Ureidoglycolate <=> Glyoxylate + Urea (R00776, EC 4.3.2.3). Catalysed by ureidoglycolate lyase: allA1 (AANAER_0027), allA2 (AANAER_0041).
- Urea <=> Urea-1-carboxylate. ATP + Urea + HCO3- <=> ADP + Orthophosphate + Urea-1-carboxylate (R00774, EC 6.3.4.6). Catalysed by urea/guanidine carboxylase: ucaA (AANAER_1983).
- Urea-1-carboxylate <=> CO2. Urea-1-carboxylate + H2O <=> 2 CO2 + 2 Ammonia (R00005, EC 3.5.1.54). Catalysed by allophanate hydrolase: AANAER_1982.
- Urea <=> HCO3-. Urea + 2 H2O <=> HCO3- + 2 Ammonia (R13420, EC 3.5.1.5). Catalysed by urease subunit alpha: ureB (AANAER_0023); urease subunit gamma/beta: ureA (AANAER_0024).
- HCO3- <=> CO2. HCO3- + H+ <=> CO2 + H2O (R10092, EC 4.2.1.1). Catalysed by carbonic anhydrase: canB1 (AANAER_0537), canB2 (AANAER_2625).
- Maltose <=> D-Glucose. Amylose + n D-Glucose <=> n Maltose (R05196, EC 2.4.1.25). Catalysed by 4-alpha-glucanotransferase: AANAER_2723.
- Ectoine <=> 5-Hydroxyectoine. Ectoine + 2-Oxoglutarate + Oxygen <=> 5-Hydroxyectoine + Succinate + CO2 (R08050, EC 1.14.11.55). Catalysed by ectoine hydroxylase: ectD (AANAER_1799).
- Reduced FMN <=> FMN. Reduced FMN + NADP+ <=> FMN + NADPH + H+ (R05706, EC 1.5.1.39). Catalysed by FMN reductase [NAD(P)H]: rdxA.
- Reduced FMN <=> Prenylated FMNH2. Dimethylallyl phosphate + Reduced FMN <=> Prenylated FMNH2 + Orthophosphate (R11225, EC 2.5.1.129). Catalysed by flavin prenyltransferase: ubiX.
- Methylamine <=> Formaldehyde. Methylamine + H2O + 2 Amicyanin <=> Formaldehyde + Ammonia + 2 Reduced amicyanin + 2 H+ (R00606, EC 1.4.9.1). Catalysed by quinohemoprotein amine dehydrogenase: AANAER_1824.
- Trimethylamine <=> Trimethylamine N-oxide. Trimethylamine + 2 Ferricytochrome c + H2O <=> Trimethylamine N-oxide + 2 Ferrocytochrome c + 2 H+ (R02560, EC 1.7.2.3). Catalysed by trimethylamine-N-oxide reductase (cytochrome c): AANAER_1808.
- Molybdoenzyme molybdenum cofactor <=> Guanylyl molybdenum cofactor. Molybdoenzyme molybdenum cofactor + GTP <=> Guanylyl molybdenum cofactor + Diphosphate (R11581, EC 2.7.7.77). Catalysed by molybdenum cofactor guanylyltransferase: mobA (AANAER_0288).
- Molybdoenzyme molybdenum cofactor <=> Cytidylyl molybdenum cofactor. Molybdoenzyme molybdenum cofactor + CTP <=> Cytidylyl molybdenum cofactor + Diphosphate (R11582, EC 2.7.7.76). Catalysed by molybdenum cofactor cytidylyltransferase: AANAER_2183.
- 5-Oxoproline <=> L-Glutamate. ATP + 5-Oxoproline + 2 H2O <=> ADP + Orthophosphate + L-Glutamate (R00251, EC 3.5.2.9). Catalysed by 5-oxoprolinase (ATP-hydrolysing) subunit A: AANAER_1075.
- Propanoate <=> Propanoyl-CoA. ATP + Propanoate + CoA <=> AMP + Diphosphate + Propanoyl-CoA (R00925, EC 6.2.1.1). Catalysed by acetyl-CoA synthetase: AANAER_1376.
- Propanoate <=> Propanoyl phosphate. ATP + Propanoate <=> ADP + Propanoyl phosphate (R01353, EC 2.7.2.1). Catalysed by acetate kinase: ackA1, ackA2, ackA3.
- D-Tagatose 6-phosphate <=> D-Tagatose 1,6-bisphosphate. D-Tagatose 6-phosphate + ATP <=> D-Tagatose 1,6-bisphosphate + ADP (R03236, EC 2.7.1.11). Catalysed by 6-phosphofructokinase 1: pfk.
- D-Tagatose 6-phosphate <=> D-Tagatose 1,6-bisphosphate. CTP + D-Tagatose 6-phosphate <=> CDP + D-Tagatose 1,6-bisphosphate (R03237, EC 2.7.1.11). Catalysed by 6-phosphofructokinase 1: pfk.
- D-Tagatose 6-phosphate <=> D-Tagatose 1,6-bisphosphate. UTP + D-Tagatose 6-phosphate <=> UDP + D-Tagatose 1,6-bisphosphate (R03238, EC 2.7.1.11). Catalysed by 6-phosphofructokinase 1: pfk.
- D-Tagatose 6-phosphate <=> D-Tagatose 1,6-bisphosphate. ITP + D-Tagatose 6-phosphate <=> IDP + D-Tagatose 1,6-bisphosphate (R03239, EC 2.7.1.11). Catalysed by 6-phosphofructokinase 1: pfk.
- myo-Inositol 4-phosphate <=> myo-Inositol. myo-Inositol 4-phosphate + H2O <=> myo-Inositol + Orthophosphate (R01186, EC 3.1.3.25). Catalysed by myo-inositol-1(or 4)-monophosphatase: suhB.
- Agmatine <=> N1-[(S)-3-amino-3-carboxypropyl]agmatine. N1-[(S)-3-amino-3-carboxypropyl]agmatine + NADP+ + H2O <=> Agmatine + L-Aspartate 4-semialdehyde + NADPH + H+ (R13291, EC 1.5.1.55). Catalysed by carboxyaminopropylagmatine dehydrogenase: AANAER_2340.
- N1-[(S)-3-amino-3-carboxypropyl]agmatine <=> N1-(3-Aminopropyl)agmatine. N1-[(S)-3-amino-3-carboxypropyl]agmatine <=> N1-(3-Aminopropyl)agmatine + CO2 (R13284, EC 4.1.1.127). Catalysed by carboxyaminopropylagmatine decarboxylase: nspC (AANAER_2338).
- L-Glutamate 5-semialdehyde <=> L-Glutamate. L-Glutamate 5-semialdehyde + NAD+ + H2O <=> L-Glutamate + NADH + H+ (R00245, EC 1.2.1.88). Catalysed by RHH-type transcriptional regulator, proline utilization regulon repressor / proline dehydrogenase / delta 1-pyrroline-5-carboxylate dehydrogenase: putA.
- 3'-Phosphoadenylyl sulfate <=> Adenylyl sulfate. 3'-Phosphoadenylyl sulfate + H2O <=> Adenylyl sulfate + Orthophosphate (R00508, EC 3.1.3.7). Catalysed by 3'(2'), 5'-bisphosphate nucleotidase: cysQ (AANAER_2055); bifunctional oligoribonuclease and PAP phosphatase NrnA: nrnA (AANAER_0422).
- sn-Glycerol 3-phosphate <=> Glycerone phosphate. sn-Glycerol 3-phosphate + NAD+ <=> Glycerone phosphate + NADH + H+ (R00842, EC 1.1.1.94). Catalysed by glycerol-3-phosphate dehydrogenase (NAD(P)+): gpsA (AANAER_0142).
- sn-Glycerol 3-phosphate <=> Glycerone phosphate. sn-Glycerol 3-phosphate + NADP+ <=> Glycerone phosphate + NADPH + H+ (R00844, EC 1.1.1.94). Catalysed by glycerol-3-phosphate dehydrogenase (NAD(P)+): gpsA.
- sn-Glycerol 3-phosphate <=> 1-Acyl-sn-glycerol 3-phosphate. Acyl phosphate + sn-Glycerol 3-phosphate <=> 1-Acyl-sn-glycerol 3-phosphate + Orthophosphate (R12241, EC 2.3.1.275). Catalysed by acyl phosphate:glycerol-3-phosphate acyltransferase: plsY (AANAER_0419).
- 1-Organyl-2-lyso-sn-glycero-3-phosphocholine <=> 1-Radyl-2-acyl-sn-glycero-3-phosphocholine. 1-Radyl-2-acyl-sn-glycero-3-phosphocholine + H2O <=> 1-Organyl-2-lyso-sn-glycero-3-phosphocholine + Carboxylate (R07387, EC 3.1.1.4). Catalysed by phospholipase A1/A2: pldA.
- 1,2-Diacyl-sn-glycerol <=> Phosphatidate. ATP + 1,2-Diacyl-sn-glycerol <=> ADP + Phosphatidate (R02240, EC 2.7.1.107). Catalysed by diacylglycerol kinase (ATP): dgkA1 (AANAER_1270), dgkA2 (AANAER_2075).
- CDP-diacylglycerol <=> Phosphatidylglycerophosphate. CDP-diacylglycerol + sn-Glycerol 3-phosphate <=> CMP + Phosphatidylglycerophosphate (R01801, EC 2.7.8.5). Catalysed by CDP-diacylglycerol---glycerol-3-phosphate 3-phosphatidyltransferase: pgsA (AANAER_1926).
- Phosphatidylglycerophosphate <=> Phosphatidylglycerol. Phosphatidylglycerophosphate + H2O <=> Phosphatidylglycerol + Orthophosphate (R02029, EC 3.1.3.27). Catalysed by phosphatidylglycerophosphatase A: pgpA (AANAER_0236).
- Cardiolipin <=> Phosphatidylglycerol. 2 Phosphatidylglycerol <=> Cardiolipin + Glycerol (R07390, EC 2.7.8.-). Catalysed by cardiolipin synthase A/B: AANAER_0084.
- D-Glucose 6-phosphate <=> D-Glucose. ATP + D-Glucose <=> ADP + D-Glucose 6-phosphate (R00299, EC 2.7.1.2). Catalysed by glucokinase: glk.
- D-Glucose 6-phosphate <=> D-Fructose 6-phosphate (R00771, EC 5.3.1.9). Catalysed by glucose-6-phosphate isomerase: pgi.
- Cys-Gly <=> Glycine + L-Cysteine. Cys-Gly + H2O <=> L-Cysteine + Glycine (R00899, EC 3.4.11.1, 3.4.13.-). Catalysed by leucyl aminopeptidase: AANAER_0890; dipeptidase D: pepD (AANAER_1366).
- R-S-Cysteinylglycine <=> S-Substituted L-cysteine. R-S-Cysteinylglycine + H2O <=> S-Substituted L-cysteine + Glycine (R04951, EC 3.4.11.1, 3.4.13.-). Catalysed by leucyl aminopeptidase: AANAER_0890; dipeptidase D: pepD.
- Glutathione disulfide <=> Glutathione. Hydrogen peroxide + 2 Glutathione <=> Glutathione disulfide + 2 H2O (R00274, EC 1.11.1.9). Catalysed by glutathione peroxidase: AANAER_0984, AANAER_2191.
- Tetrathionate <=> Thiosulfate. Tetrathionate + 2 e- <=> 2 Thiosulfate (R10150). Catalysed by tetrathionate reductase subunit A: ttrA (AANAER_1197); tetrathionate reductase subunit B: ttrB (AANAER_1199); tetrathionate reductase subunit C: ttrC (AANAER_1198).
- L-Fuculose 1-phosphate <=> Glycerone phosphate. L-Fuculose 1-phosphate <=> Glycerone phosphate + (S)-Lactaldehyde (R02262, EC 4.1.2.17). Catalysed by L-fuculose-phosphate aldolase: AANAER_1712.
- Nitroalkane <=> Nitrite. Ethylnitronate + Oxygen + Reduced FMN <=> Acetaldehyde + Nitrite + FMN + H2O (R00025, EC 1.13.12.16). Catalysed by nitronate monooxygenase: npd (AANAER_0869).
- 4-Hydroxy-2-oxoglutarate <=> Glyoxylate. 4-Hydroxy-2-oxoglutarate <=> Pyruvate + Glyoxylate (R00470, EC 4.1.3.42). Catalysed by 2-dehydro-3-deoxyphosphogluconate aldolase / (4S)-4-hydroxy-2-oxoglutarate aldolase: eda.
- L-Asparagine <=> L-Aspartate. L-Asparagine + H2O <=> L-Aspartate + Ammonia (R00485, EC 3.5.1.1). Catalysed by L-asparaginase: ansB (AANAER_0389), AANAER_1047.
- L-Asparagine <=> L-Aspartate. ATP + L-Aspartate + L-Glutamine + H2O <=> AMP + Diphosphate + L-Asparagine + L-Glutamate (R00578, EC 6.3.5.4). Catalysed by asparagine synthase (glutamine-hydrolysing): asnB (AANAER_0162).
- ITP <=> IMP. ITP + H2O <=> IMP + Diphosphate (R00720, EC 3.6.1.66). Catalysed by XTP/dITP diphosphohydrolase: AANAER_0754.
- ITP <=> IDP. ATP + IDP <=> ADP + ITP (R00722, EC 2.7.4.6). Catalysed by nucleoside-diphosphate kinase: ndk.
- Ethanol <=> Acetaldehyde. Ethanol + NADP+ <=> Acetaldehyde + NADPH + H+ (R00746, EC 1.1.1.2). Catalysed by alcohol dehydrogenase (NADP+): AANAER_2130.
- Butanal <=> Butanoyl-CoA. Butanal + CoA + NAD+ <=> Butanoyl-CoA + NADH + H+ (R01172, EC 1.2.1.10, 1.2.1.87). Catalysed by acetaldehyde/propanal dehydrogenase: dmpF.
- O-Acetyl-L-homoserine <=> L-Homocysteine. O-Acetyl-L-homoserine + Hydrogen sulfide <=> L-Homocysteine + Acetate (R01287, EC 2.5.1.49). Catalysed by O-acetylhomoserine (thiol)-lyase: metY1, metY2.
- 2-Oxosuccinamate <=> Oxaloacetate. 2-Oxosuccinamate + H2O <=> Oxaloacetate + Ammonia (R00348, EC 3.5.1.3). Catalysed by omega-amidase: AANAER_0132.
- Acyl-[acyl-carrier protein] <=> trans-2,3-Dehydroacyl-[acyl-carrier protein]. Acyl-[acyl-carrier protein] + NADP+ <=> trans-2,3-Dehydroacyl-[acyl-carrier protein] + NADPH + H+ (R01404, EC 1.3.1.10). Catalysed by enoyl-[acyl-carrier protein] reductase I: fabI.
- Deoxycytidine <=> dCMP. dCMP + H2O <=> Deoxycytidine + Orthophosphate (R01664, EC 3.1.3.5). Catalysed by 5'/3'-nucleotidase: umpG.
- Pyridoxal <=> Pyridoxamine. Pyridoxamine + H2O + Oxygen <=> Pyridoxal + Ammonia + Hydrogen peroxide (R01710, EC 1.4.3.5). Catalysed by pyridoxamine 5'-phosphate oxidase: pdxH.
- Pyridoxal <=> Pyridoxine. Pyridoxine + Oxygen <=> Pyridoxal + Hydrogen peroxide (R01711, EC 1.4.3.5). Catalysed by pyridoxamine 5'-phosphate oxidase: pdxH.
- (R)-S-Lactoylglutathione <=> (R)-Lactate. (R)-S-Lactoylglutathione + H2O <=> Glutathione + (R)-Lactate (R01736, EC 3.1.2.6). Catalysed by hydroxyacylglutathione hydrolase: AANAER_1401.
- O-Acetyl-L-homoserine <=> L-Homoserine. Acetyl-CoA + L-Homoserine <=> CoA + O-Acetyl-L-homoserine (R01776, EC 2.3.1.31). Catalysed by homoserine O-acetyltransferase/O-succinyltransferase: metX.
- O-Acetyl-L-homoserine <=> L-Homocysteine. O-Acetyl-L-homoserine + Thiosulfate + Thioredoxin + H+ <=> L-Homocysteine + Sulfite + Thioredoxin disulfide + Acetate (R02026). Catalysed by cystathionine gamma-synthase: AANAER_0815; O-acetylhomoserine (thiol)-lyase: metY1, metY2.
- (S)-Lactaldehyde <=> Methylglyoxal. (S)-Lactaldehyde + NADP+ <=> Methylglyoxal + NADPH + H+ (R02260, EC 1.1.1.283). Catalysed by methylglyoxal/glyoxal reductase: AANAER_2049.
- Arachidonate <=> Phosphatidylcholine. Phosphatidylcholine + H2O <=> 1-Acyl-sn-glycero-3-phosphocholine + Arachidonate (R01317, EC 3.1.1.4). Catalysed by phospholipase A1/A2: pldA.
- Nicotinamide-beta-riboside <=> Nicotinamide D-ribonucleotide. Nicotinamide D-ribonucleotide + H2O <=> Nicotinamide-beta-riboside + Orthophosphate (R02323, EC 3.1.3.5). Catalysed by 5'/3'-nucleotidase: umpG.
- Nicotinamide D-ribonucleotide <=> NAD+. ATP + Nicotinamide D-ribonucleotide <=> Diphosphate + NAD+ (R00137, EC 2.7.7.18). Catalysed by nicotinate-nucleotide adenylyltransferase: nadD.
- Nicotinamide D-ribonucleotide <=> Nicotinate D-ribonucleotide. Nicotinamide D-ribonucleotide + H2O <=> Nicotinate D-ribonucleotide + Ammonia (R02322, EC 3.5.1.42). Catalysed by nicotinamide-nucleotide amidase: pncC (AANAER_0712).
- Deoxyuridine <=> dUMP. dUMP + H2O <=> Deoxyuridine + Orthophosphate (R02102, EC 3.1.3.5). Catalysed by 5'/3'-nucleotidase: umpG.
- beta-D-Fructose 6-phosphate <=> alpha-D-Glucose 6-phosphate. alpha-D-Glucose 6-phosphate <=> beta-D-Fructose 6-phosphate (R02740, EC 5.3.1.9). Catalysed by glucose-6-phosphate isomerase: pgi.
- 3-Oxoacyl-[acyl-carrier protein] <=> (3R)-3-Hydroxyacyl-[acyl-carrier protein]. (3R)-3-Hydroxyacyl-[acyl-carrier protein] + NADP+ <=> 3-Oxoacyl-[acyl-carrier protein] + NADPH + H+ (R02767, EC 1.1.1.100). Catalysed by 3-oxoacyl-[acyl-carrier protein] reductase: fabG, AANAER_2122, AANAER_2784.
- (3R)-3-Hydroxyacyl-[acyl-carrier protein] <=> trans-2,3-Dehydroacyl-[acyl-carrier protein]. (3R)-3-Hydroxyacyl-[acyl-carrier protein] <=> trans-2,3-Dehydroacyl-[acyl-carrier protein] + H2O (R10208, EC 4.2.1.59). Catalysed by 3-hydroxyacyl-[acyl-carrier-protein] dehydratase: fabZ.
- UDP-N-acetylmuramoyl-L-alanine <=> UDP-N-acetylmuramoyl-L-alanyl-D-glutamate. ATP + UDP-N-acetylmuramoyl-L-alanine + D-Glutamate <=> ADP + Orthophosphate + UDP-N-acetylmuramoyl-L-alanyl-D-glutamate (R02783, EC 6.3.2.9). Catalysed by UDP-N-acetylmuramoylalanine--D-glutamate ligase: murD (AANAER_2500).
- UDP-N-acetylmuramoyl-L-alanyl-gamma-D-glutamyl-L-lysine <=> UDPMurNAc(oyl-L-Ala-D-gamma-Glu-L-Lys-D-Ala-D-Ala). ATP + UDP-N-acetylmuramoyl-L-alanyl-gamma-D-glutamyl-L-lysine + D-Alanyl-D-alanine <=> ADP + Orthophosphate + UDPMurNAc(oyl-L-Ala-D-gamma-Glu-L-Lys-D-Ala-D-Ala) (R04573, EC 6.3.2.10). Catalysed by UDP-N-acetylmuramoyl-tripeptide--D-alanyl-D-alanine ligase: murF.
- UDPMurNAc(oyl-L-Ala-D-gamma-Glu-L-Lys-D-Ala-D-Ala) <=> MurAc(oyl-L-Ala-D-gamma-Glu-L-Lys-D-Ala-D-Ala)-diphospho-undecaprenol. UDPMurNAc(oyl-L-Ala-D-gamma-Glu-L-Lys-D-Ala-D-Ala) + di-trans,poly-cis-Undecaprenyl phosphate <=> UMP + MurAc(oyl-L-Ala-D-gamma-Glu-L-Lys-D-Ala-D-Ala)-diphospho-undecaprenol (R05629, EC 2.7.8.13). Catalysed by phospho-N-acetylmuramoyl-pentapeptide-transferase: mraY.
- MurAc(oyl-L-Ala-D-gamma-Glu-L-Lys-D-Ala-D-Ala)-diphospho-undecaprenol <=> Undecaprenyl-diphospho-N-acetylmuramoyl-(N-acetylglucosamine)-L-alanyl-gamma-D-glutamyl-L-lysyl-D-alanyl-D-alanine. MurAc(oyl-L-Ala-D-gamma-Glu-L-Lys-D-Ala-D-Ala)-diphospho-undecaprenol + UDP-N-acetyl-alpha-D-glucosamine <=> Undecaprenyl-diphospho-N-acetylmuramoyl-(N-acetylglucosamine)-L-alanyl-gamma-D-glutamyl-L-lysyl-D-alanyl-D-alanine + UDP (R05662, EC 2.4.1.227). Catalysed by UDP-N-acetylglucosamine--N-acetylmuramyl-(pentapeptide) pyrophosphoryl-undecaprenol N-acetylglucosamine transferase: murG.
- XTP <=> Xanthosine 5'-phosphate. XTP + H2O <=> Xanthosine 5'-phosphate + Diphosphate (R02720, EC 3.6.1.66). Catalysed by XTP/dITP diphosphohydrolase: AANAER_0754.
- Pantetheine <=> Pantetheine 4'-phosphate. ATP + Pantetheine <=> ADP + Pantetheine 4'-phosphate (R02971, EC 2.7.1.33). Catalysed by type III pantothenate kinase: coaX.
- 3-Mercaptolactate <=> Mercaptopyruvate. 3-Mercaptolactate + NAD+ <=> Mercaptopyruvate + NADH + H+ (R03104, EC 1.1.1.27). Catalysed by L-lactate dehydrogenase: AANAER_2456.
- UDP-N-acetylmuramoyl-L-alanine <=> UDP-N-acetylmuramate. ATP + UDP-N-acetylmuramate + L-Alanine <=> ADP + Orthophosphate + UDP-N-acetylmuramoyl-L-alanine (R03193, EC 6.3.2.8). Catalysed by UDP-N-acetylmuramate--alanine ligase: murC (AANAER_2653).
- O-Acetyl-L-homoserine <=> L-Cystathionine. O-Acetyl-L-homoserine + L-Cysteine <=> L-Cystathionine + Acetate (R03217, EC 2.5.1.48). Catalysed by cystathionine gamma-synthase: AANAER_0815.
- 2-Carboxy-2,5-dihydro-5-oxofuran-2-acetate <=> 2-Oxo-2,3-dihydrofuran-5-acetate. 2-Carboxy-2,5-dihydro-5-oxofuran-2-acetate <=> 2-Oxo-2,3-dihydrofuran-5-acetate + CO2 (R03470, EC 4.1.1.44). Catalysed by 4-carboxymuconolactone decarboxylase: AANAER_1299, AANAER_2116.
- 2',3'-Cyclic AMP <=> 3'-AMP. 2',3'-Cyclic AMP + H2O <=> 3'-AMP (R03537, EC 3.1.4.16). Catalysed by 2',3'-cyclic-nucleotide 2'-phosphodiesterase: AANAER_0602.
- 3'-AMP <=> Adenosine. 3'-AMP + H2O <=> Adenosine + Orthophosphate (R01562, EC 3.1.3.6). Catalysed by 5'/3'-nucleotidase: umpG.
- 2',3'-Cyclic UMP <=> 3'-UMP. 2',3'-Cyclic UMP + H2O <=> 3'-UMP (R03538, EC 3.1.4.16). Catalysed by 2',3'-cyclic-nucleotide 2'-phosphodiesterase: AANAER_0602.
- 3'-UMP <=> Uridine. 3'-UMP + H2O <=> Uridine + Orthophosphate (R01877, EC 3.1.3.6). Catalysed by 5'/3'-nucleotidase: umpG.
- Carbamate <=> Carbamoyl phosphate. ATP + Carbamate <=> ADP + Carbamoyl phosphate (R01395, EC 6.3.5.5). Catalysed by carbamoyl-phosphate synthase large subunit: carB; carbamoyl-phosphate synthase small subunit: carA.
- D-Allose 6-phosphate <=> D-Allulose 6-phosphate (R09030, EC 5.3.1.6). Catalysed by ribose 5-phosphate isomerase B: rpiB.
- L-Selenocysteine <=> L-Alanine + Hydrogen selenide. L-Selenocysteine + Reduced acceptor <=> Hydrogen selenide + L-Alanine + Acceptor (R03599, EC 4.4.1.16). Catalysed by cysteine desulfurase / selenocysteine lyase: sufS (AANAER_0827).
- Linoleate <=> Phosphatidylcholine. Phosphatidylcholine + H2O <=> 1-Acyl-sn-glycero-3-phosphocholine + Linoleate (R07064, EC 3.1.1.4). Catalysed by phospholipase A1/A2: pldA.
- Glutaminyl-tRNA <=> L-Glutamine. ATP + L-Glutamine + tRNA(Gln) <=> AMP + Diphosphate + Glutaminyl-tRNA (R03652, EC 6.1.1.18). Catalysed by glutaminyl-tRNA synthetase: AANAER_2008.
- Glutaminyl-tRNA <=> L-Glutamyl-tRNA(Gln). Glutaminyl-tRNA + L-Glutamate + Orthophosphate + ADP <=> L-Glutamyl-tRNA(Gln) + L-Glutamine + ATP + H2O (R03905, EC 6.3.5.7). Catalysed by aspartyl-tRNA(Asn)/glutamyl-tRNA(Gln) amidotransferase subunit A: gatA (AANAER_1170); aspartyl-tRNA(Asn)/glutamyl-tRNA(Gln) amidotransferase subunit B: gatB (AANAER_0143); aspartyl-tRNA(Asn)/glutamyl-tRNA(Gln) amidotransferase subunit C: gatC (AANAER_2658).
- 2',3'-Cyclic CMP <=> 3'-CMP. 2',3'-Cyclic CMP + H2O <=> 3'-CMP (R03929, EC 3.1.4.16). Catalysed by 2',3'-cyclic-nucleotide 2'-phosphodiesterase: AANAER_0602.
- 3'-CMP <=> Cytidine. 3'-CMP + H2O <=> Cytidine + Orthophosphate (R02370, EC 3.1.3.6). Catalysed by 5'/3'-nucleotidase: umpG.
- L-Selenocysteine <=> L-Selenocystathionine. O-Phosphorylhomoserine + L-Selenocysteine <=> L-Selenocystathionine + Orthophosphate (R04944, EC 2.5.1.48). Catalysed by cystathionine gamma-synthase: AANAER_0815.
- L-Selenocystathionine <=> Selenohomocysteine. L-Selenocystathionine + H2O <=> Selenohomocysteine + Ammonia + Pyruvate (R04941, EC 4.4.1.13). Catalysed by cysteine-S-conjugate beta-lyase: metC; cysteine-S-conjugate beta-lyase: AANAER_1388, AANAER_2123, AANAER_2528.
- Selenohomocysteine <=> L-Selenomethionine. Selenohomocysteine + 5-Methyltetrahydropteroyltri-L-glutamate <=> L-Selenomethionine + Tetrahydropteroyltri-L-glutamate (R09365, EC 2.1.1.13, 2.1.1.14). Catalysed by 5-methyltetrahydrofolate--homocysteine methyltransferase: metH; 5-methyltetrahydropteroyltriglutamate--homocysteine methyltransferase: metE.
- L-Selenomethionine <=> Selenomethionyl-tRNA(Met). ATP + L-Selenomethionine + tRNA(Met) <=> AMP + Diphosphate + Selenomethionyl-tRNA(Met) (R04773, EC 6.1.1.10). Catalysed by methionyl-tRNA synthetase: metS (AANAER_1545).
- L-Selenocysteine <=> L-Selenocystathionine. O-Succinyl-L-homoserine + L-Selenocysteine <=> L-Selenocystathionine + Succinate (R04946, EC 2.5.1.48). Catalysed by cystathionine gamma-synthase: AANAER_0815.
- 2',3'-Cyclic GMP <=> Guanosine 3'-phosphate. 2',3'-Cyclic GMP + H2O <=> Guanosine 3'-phosphate (R05135, EC 3.1.4.16). Catalysed by 2',3'-cyclic-nucleotide 2'-phosphodiesterase: AANAER_0602.
- Guanosine 3'-phosphate <=> Guanosine. Guanosine 3'-phosphate + H2O <=> Guanosine + Orthophosphate (R02148, EC 3.1.3.6). Catalysed by 5'/3'-nucleotidase: umpG.
- 4-Chlorocatechol <=> 5-Chloro-2-hydroxymuconic semialdehyde. 4-Chlorocatechol + Oxygen <=> 5-Chloro-2-hydroxymuconic semialdehyde (R05406, EC 1.13.11.2). Catalysed by catechol 2,3-dioxygenase: dmpB.
- 1-(1-Alkenyl)-sn-glycero-3-phosphoethanolamine <=> O-1-Alk-1-enyl-2-acyl-sn-glycero-3-phosphoethanolamine. O-1-Alk-1-enyl-2-acyl-sn-glycero-3-phosphoethanolamine + H2O <=> 1-(1-Alkenyl)-sn-glycero-3-phosphoethanolamine + Carboxylate (R07379, EC 3.1.1.4). Catalysed by phospholipase A1/A2: pldA.
- Propan-2-ol <=> Acetone. Acetone + NADPH + H+ <=> Propan-2-ol + NADP+ (R01550, EC 1.1.1.80). Catalysed by isopropanol dehydrogenase (NADP+): AANAER_1370.
- (S)-2-Aminobutanoate <=> 2-Oxobutanoate. (S)-2-Aminobutanoate + 2-Oxoglutarate <=> 2-Oxobutanoate + L-Glutamate (R10991, EC 2.6.1.42). Catalysed by branched-chain amino acid aminotransferase: ilvE.
- gamma-L-Glutamyl-L-2-aminobutyrate <=> Ophthalmate. ATP + gamma-L-Glutamyl-L-2-aminobutyrate + Glycine <=> ADP + Orthophosphate + Ophthalmate (R10994, EC 6.3.2.3). Catalysed by glutathione synthase: AANAER_2318.
- Oxamate <=> Oxalate. Oxamate + H2O <=> Oxalate + Ammonia (R11617, EC 3.5.1.126). Catalysed by oxamate amidohydrolase: ggt (AANAER_0045).
- Acyl-[acyl-carrier protein] <=> Acyl phosphate. Acyl-[acyl-carrier protein] + Orthophosphate <=> Acyl phosphate + Acyl-carrier protein (R12240, EC 2.3.1.274). Catalysed by phosphate acyltransferase: plsX (AANAER_2595).
- Acyl-[acyl-carrier protein] + Malonyl-[acyl-carrier protein] <=> 3-Oxoacyl-[acyl-carrier protein] + CO2 + Acyl-carrier protein (R02768, EC 2.3.1.179). Catalysed by 3-oxoacyl-[acyl-carrier-protein] synthase II: fabF.

## Other genes on the map
- ccoN (AANAER_0406): cytochrome c oxidase CcoNOPQ, cbb3-type, subunit I [K00404; EC 7.1.1.9]
- AANAER_2959: putative membrane protein [K00404; EC 7.1.1.9]
- ccoO (AANAER_0407): cytochrome c oxidase CcoNOPQ, cbb3-type, membrane-bound monoheme cytochrome c subunit II [K00405]
- ccoP (AANAER_0409): cytochrome c oxidase CcoNOPQ, cbb3-type, membrane-bound monoheme cytochrome c subunit III [K00406]
- ccoQ (AANAER_0408): cytochrome c oxidase CcoNOPQ, cbb3-type, subunit IV [K00407]
- petA (AANAER_0455): ubiquinol cytochrome c oxidoreductase PetABC, [2Fe-2S] subunit [K00411; EC 7.1.1.8]
- petB (AANAER_0454): ubiquinol cytochrome c oxidoreductase PetABC, cytochrome b subunit [K00412]
- petC (AANAER_0453): ubiquinol cytochrome c oxidoreductase PetABC, membrane-bound cytochrome c subunit [K00413]
- AANAER_0086: plasma-membrane proton-efflux P-type ATPase [K01535; EC 7.1.2.1]
- atpB (AANAER_0461): ATP synthase, F0 complex, a subunit [K02108]
- atpF (AANAER_2219): ATP synthase, F0 complex, b subunit [K02109]
- atpF' (AANAER_2220): ATP synthase, F0 complex, b' subunit [K02109]
- atpE (AANAER_0801): ATP synthase, F0 complex, c subunit [K02110]
- atpA (AANAER_2217): ATP synthase, F1 complex, alpha subunit [K02111; EC 7.1.2.2, 7.2.2.1]
- atpD (AANAER_2215): ATP synthase, F1 complex, beta subunit [K02112; EC 7.1.2.2, 7.2.2.1]
- atpH (AANAER_2218): ATP synthase, F1 complex, delta subunit [K02113]
- atpC (AANAER_2214): ATP synthase, F1 complex, epsilon subunit [K02114]
- atpG (AANAER_2216): ATP synthase, F1 complex, gamma subunit [K02115]
- waaC (AANAER_2077): heptosyltransferase I [K02841; EC 2.4.99.23]
- waaF (AANAER_2056): heptosyltransferase II [K02843; EC 2.4.99.24]
- AANAER_2072: O-antigen ligase family protein [K02847; EC 2.4.99.26]
- ftsI (AANAER_2514): cell division protein FtsI / penicillin-binding protein [K03587; EC 3.4.16.4]
- ndh (AANAER_2840): NADH dehydrogenase [K03885; EC 1.6.5.9]
- pbpA (AANAER_2504): penicillin-binding protein 1A [K05366; EC 2.4.99.28, 3.4.16.4]
- mrdA (AANAER_1757): penicillin-binding protein 2 [K05515; EC 3.4.16.4]
- cccA1 (AANAER_0685): periplasmic monoheme cytochrome c553 [K08738]
- cccA2 (AANAER_0733): periplasmic monoheme cytochrome c553 [K08738]
- cccA3 (AANAER_1426): periplasmic monoheme cytochrome c553 [K08738]
- cccA4 (AANAER_1718): periplasmic monoheme cytochrome c553 [K08738]

## Modules complete in this genome
- Valine/isoleucine biosynthesis, pyruvate => valine / 2-oxobutanoate => isoleucine (M00019)
- Cysteine biosynthesis, serine => cysteine (M00021)
- Shikimate pathway, phosphoenolpyruvate + erythrose-4P => chorismate (M00022)
- Tryptophan biosynthesis, chorismate => tryptophan (M00023)
- Histidine biosynthesis, PRPP => histidine (M00026)
- Ornithine biosynthesis, glutamate => ornithine (M00028)
- Adenine ribonucleotide biosynthesis, IMP => ADP,ATP (M00049)
- Guanine ribonucleotide biosynthesis, IMP => GDP,GTP (M00050)
- Pyrimidine ribonucleotide biosynthesis, UMP => UDP/UTP,CDP/CTP (M00052)
- Cytochrome c oxidase, cbb3-type (M00156)
- Ectoine biosynthesis, aspartate => ectoine (M00033)
- Deoxyribonucleotide biosynthesis, ADP/GDP/CDP/UDP => dATP/dGTP/dCTP/dUTP (M00053)
- CMP-KDO biosynthesis, ribulose-5P => CMP-KDO (M00063)
- ADP-LDmanHep biosynthesis, sedoheptulose-7P => ADP-LDmanHep (M00064)
- NADH:quinone oxidoreductase, prokaryotes (M00144)
- Citrate cycle, first carbon oxidation, oxaloacetate => 2-oxoglutarate (M00010)
- Glycolysis, core module involving three-carbon compounds (M00002)
- Gluconeogenesis, oxaloacetate => fructose-6P (M00003)
- PRPP biosynthesis, ribose-5P => PRPP (M00005)
- Glycolysis (Embden-Meyerhof pathway), glucose => pyruvate (M00001)
- NAD biosynthesis, aspartate => quinolinate => NAD (M00115)
- Pantothenate biosynthesis, valine/L-aspartate => pantothenate (M00119)
- Pentose phosphate pathway, non-oxidative phase, fructose-6P => ribose-5P (M00007)
- Entner-Doudoroff pathway, glucose-6P => glyceraldehyde-3P + pyruvate (M00008)
- Proline biosynthesis, glutamate => proline (M00015)
- Lysine biosynthesis, succinyl-DAP pathway, aspartate => lysine (M00016)
- Methionine biosynthesis, aspartate => homoserine => methionine (M00017)
- Threonine biosynthesis, aspartate => homoserine => threonine (M00018)
- Coenzyme A biosynthesis, pantothenate => CoA (M00120)
- Heme biosynthesis, plants and bacteria, glutamate => heme (M00121)
- Biotin biosynthesis, pimeloyl-ACP/CoA => biotin (M00123)
- Cytochrome bc1 complex respiratory unit (M00151)
- Benzene degradation, benzene => catechol (M00548)
- UDP-Glc biosynthesis, Glc => UDP-Glc (M00549)
- Glycine cleavage system (M00621)
- Sulfur oxidation, SOX system, thiosulfate => sulfate (M00595)
- Isoleucine biosynthesis, threonine => 2-oxobutanoate => isoleucine (M00570)
- Catechol meta-cleavage, catechol => acetyl-CoA / 4-methylcatechol => propanoyl-CoA (M00569)
- F-type ATPase, prokaryotes and chloroplasts (M00157)
- Phosphate acetyltransferase-acetate kinase pathway, acetyl-CoA => acetate (M00579)
- Leucine biosynthesis, 2-oxoisovalerate => 2-oxoisocaproate (M00432)
- Fatty acid biosynthesis, initiation (M00082)
- Fatty acid biosynthesis, elongation (M00083)
- Pyruvate oxidation, pyruvate => acetyl-CoA (M00307)
- Phosphatidylethanolamine (PE) biosynthesis, PA => PS => PE (M00093)
- Nitrogen fixation, nitrogen => ammonia (M00175)
- Arginine biosynthesis, ornithine => arginine (M00844)
- Molybdenum cofactor biosynthesis, GTP => molybdenum cofactor (M00880)
- Menaquinone biosynthesis, modified futalosine pathway (M00931)
- Proline degradation, proline => glutamate (M00970)
- UDP-GlcNAc biosynthesis, prokaryotes, Fru-6P => UDP-GlcNAc (M00909)
- UDP-MurNAc biosynthesis, Fru-6P => UDP-MurNAc (M00995)
- PreQ1 biosynthesis, GTP => 7-Aminomethyl-7-deazaguanine (M00988)
- UDP-GlcA/GalA biosynthesis, UDP-Glc => UDP-GlcA => UDP-GalA (M00999)
- UDP-ManNAcA biosynthesis, UDP-GlcNAc => UDP-ManNAcA (M01014)

## Related pathways
- Glycolysis / Gluconeogenesis; Citrate cycle (TCA cycle); Pentose phosphate pathway; Pentose and glucuronate interconversions; Fructose and mannose metabolism; Galactose metabolism; Ascorbate and aldarate metabolism; Fatty acid biosynthesis; Secondary bile acid biosynthesis; Ubiquinone and other terpenoid-quinone biosynthesis; Oxidative phosphorylation; Arginine biosynthesis; Purine metabolism; Pyrimidine metabolism; Alanine, aspartate and glutamate metabolism; Glycine, serine and threonine metabolism; Monobactam biosynthesis; Cysteine and methionine metabolism; Valine, leucine and isoleucine degradation; Valine, leucine and isoleucine biosynthesis; Lysine biosynthesis; Lysine degradation; Arginine and proline metabolism; Carbapenem biosynthesis; Histidine metabolism; Tyrosine metabolism; Phenylalanine metabolism; Chlorocyclohexane and chlorobenzene degradation; Benzoate degradation; Tryptophan metabolism; Phenylalanine, tyrosine and tryptophan biosynthesis; Novobiocin biosynthesis; beta-Alanine metabolism; Taurine and hypotaurine metabolism; Phosphonate and phosphinate metabolism; Selenocompound metabolism; Cyanoamino acid metabolism; D-Amino acid metabolism; Glutathione metabolism; Starch and sucrose metabolism; Amino sugar and nucleotide sugar metabolism; Streptomycin biosynthesis; Lipopolysaccharide biosynthesis; O-Antigen nucleotide sugar biosynthesis; Exopolysaccharide biosynthesis; Peptidoglycan biosynthesis; Teichoic acid biosynthesis; Glycerolipid metabolism; Inositol phosphate metabolism; Glycerophospholipid metabolism; Ether lipid metabolism; alpha-Linolenic acid metabolism; Pyruvate metabolism; Dioxin degradation; Xylene degradation; Toluene degradation; Glyoxylate and dicarboxylate metabolism; Nitrotoluene degradation; Propanoate metabolism; Styrene degradation; Butanoate metabolism; C5-Branched dibasic acid metabolism; One carbon pool by folate; Methane metabolism; Thiamine metabolism; Riboflavin metabolism; Vitamin B6 metabolism; Nicotinate and nicotinamide metabolism; Pantothenate and CoA biosynthesis; Biotin metabolism; Lipoic acid metabolism; Folate biosynthesis; Atrazine degradation; Porphyrin metabolism; Terpenoid backbone biosynthesis; Nitrogen metabolism; Sulfur metabolism; Biosynthesis of various plant secondary metabolites
